# Fructose and mannose metabolism - Campylobacter coli FB1
KEGG pathway ccof00051
Organism: Campylobacter coli FB1 (Prokaryotes > Bacteria > Campylobacterota > Campylobacter)
The steps and any description are KEGG's general ones. This genome's genes are matched to them by orthology.
Class: Metabolism > Carbohydrate metabolism

GDP-Man biosynthesis, Man => GDP-Man (module M01015, partly present)
(1) D-Mannose => D-Mannose 6-phosphate. Reaction R01326. No gene is listed for this step.
(2) D-Mannose 6-phosphate <=> D-Mannose 1-phosphate (R01818, EC 5.4.2.8). Catalysed by phosphomannomutase / phosphoglucomutase: algC (VC76_07035).
(3) D-Mannose 1-phosphate => GDP-mannose. GTP + D-Mannose 1-phosphate <=> Diphosphate + GDP-mannose (R00885, EC 2.7.7.13). Catalysed by mannose-1-phosphate guanylyltransferase: algA (VC76_05640).

Further reactions
- GDP-mannose => GDP-4-dehydro-6-deoxy-D-mannose. GDP-mannose <=> GDP-4-dehydro-6-deoxy-D-mannose + H2O (R00888, EC 4.2.1.47). Catalysed by GDPmannose 4,6-dehydratase: gmd (VC76_05635).
- D-Fructose 1,6-bisphosphate => D-Fructose 6-phosphate. D-Fructose 1,6-bisphosphate + H2O <=> D-Fructose 6-phosphate + Orthophosphate (R00762, EC 3.1.3.11). Catalysed by fructose-1,6-bisphosphatase I: fbp (VC76_04070).
- D-Fructose 1,6-bisphosphate <=> D-Glyceraldehyde 3-phosphate. D-Fructose 1,6-bisphosphate <=> Glycerone phosphate + D-Glyceraldehyde 3-phosphate (R01068, EC 4.1.2.13). Catalysed by fructose-bisphosphate aldolase, class II: fba (VC76_06300).
- D-Glyceraldehyde 3-phosphate <=> Glycerone phosphate (R01015, EC 5.3.1.1). Catalysed by triosephosphate isomerase (TIM): tpiA (VC76_07010).
- D-Fructose 1-phosphate <=> Glycerone phosphate + D-Glyceraldehyde (R02568, EC 4.1.2.13). Catalysed by fructose-bisphosphate aldolase, class II: fba.
- D-Allose 6-phosphate <=> D-Allulose 6-phosphate (R09030, EC 5.3.1.6). Catalysed by ribose 5-phosphate isomerase B: rpiB (VC76_04660).
- 2-Dehydro-3-deoxy-L-fuconate => (S)-Lactaldehyde. 2-Dehydro-3-deoxy-L-fuconate <=> Pyruvate + (S)-Lactaldehyde (R13181, EC 4.1.2.64). Catalysed by 2-dehydro-3-deoxy-L-fuconate aldolase: dapA_1 (VC76_02535).
- beta-L-Fucopyranose => L-Fucono-1,5-lactone. beta-L-Fucopyranose + NADP+ <=> L-Fucono-1,5-lactone + NADPH + H+ (R13105, EC 1.1.1.435). Catalysed by L-fucose dehydrogenase: ped (VC76_02555).
